Drug metabolism in Enterococcus faecium TX0133C
Subsystem of AGORA2 Enterococcus faecium TX0133C, a genome-scale metabolic model of Enterococcus faecium TX0133C, version 2.01. It holds 4 reactions and 2 genes.

1. Chloramphenicol Microbiota nitroreduction (CAP_NR)
   Chloramphenicol + H+ + NADPH <-> H2O + NADP+ + Nitrosochloramphenicol  (cytosol)
   Genes: 749525.3.1528.peg

2. Clonazepam Microbiota nitroreduction (CZP_NR)
   Clonazepam + 3 H+ + 3 NADPH <-> 7-Aminoclonazepam + 2 H2O + 3 NADP+  (cytosol)
   Genes: 749525.3.1528.peg

3. Cytidine Deaminase (Gemcitabine) (DFDCYTDD)
   Gemcitabine + H2O + H+ -> 2,2-Difluorodeoxyuridine + Ammonium  (cytosol)
   Genes: 749525.3.1871.peg

4. Nitrazepam Microbiota nitroreduction (NZP_NR)
   3 H+ + 3 NADPH + Nitrazepam, Benzalin, Neozepam <-> 7-Amino Nitrozepam + 2 H2O + 3 NADP+  (cytosol)
   Genes: 749525.3.1528.peg

Genes: 749525.3.1528.peg, 749525.3.1871.peg